Cardiolipin Biosynthesis CL(i-13:0/a-21:0/i-12:0/i-17:0) (SMP0056353, PW057271)

Organism: Homo sapiens
Category: Disease

Summary
Cardiolipin (CL) is an important component of the inner mitochondrial membrane where it constitutes about 20% of the total lipid composition. It is essential for the optimal function of numerous enzymes that are involved in mitochondrial energy metabolism. (Wikipedia) Cardiolipin biosynthesis occurs mainly in the mitochondria, but there also exists an alternative synthesis route for CDP-diacylglycerol that takes place in the endoplasmic reticulum. This second route may supplement this pathway. All membrane-localized enzymes are coloured dark green in the image. First, dihydroxyacetone phosphate (or glycerone phosphate) from glycolysis is used by the cytosolic enzyme glycerol-3-phosphate dehydrogenase [NAD(+)] to synthesize sn-glycerol 3-phosphate. Second, the mitochondrial outer membrane enzyme glycerol-3-phosphate acyltransferase esterifies an acyl-group to the sn-1 position of sn-glycerol 3-phosphate to form 1-acyl-sn-glycerol 3-phosphate (lysophosphatidic acid or LPA). Third, the enzyme 1-acyl-sn-glycerol-3-phosphate acyltransferase converts LPA into phosphatidic acid (PA or 1,2-diacyl-sn-glycerol 3-phosphate) by esterifying an acyl-group to the sn-2 position of the glycerol backbone. PA is then transferred to the inner mitochondrial membrane to continue cardiolipin synthesis. Fourth, magnesium-dependent phosphatidate cytidylyltransferase catalyzes the conversion of PA into CDP-diacylglycerol. Fifth, CDP-diacylglycerol--glycerol-3-phosphate 3-phosphatidyltransferase synthesizes phosphatidylglycerophosphate (PGP). Sixth, phosphatidylglycerophosphatase and protein-tyrosine phosphatase dephosphorylates PGP to form phosphatidylglycerol (PG). Last, cardiolipin synthase catalyzes the synthesis of cardiolipin by transferring a phosphatidyl group from a second CDP-diacylglycerol to PG. It requires a divalent metal cation cofactor. Newly synthesized cardiolipins undergo remodeling, a process carried out by the enzyme tafazzin. A mutated tafazzin gene disrupts this post-synthetic remodeling and causes Barth syndrome (BTHS), an X-linked human disease (PMID: 16973164). BTHS patients seem to lack acyl specificity and consequently, many potential cardiolipin species can exist (PMID: 16226238).

Proteins
Phosphatidate cytidylyltransferase 2 (CDS2, O95674); Cardiolipin synthase (CRLS1, Q9UJA2); CDP-diacylglycerol--glycerol-3-phosphate 3-phosphatidyltransferase, mitochondrial (PGS1, Q32NB8); Glycerol-3-phosphate acyltransferase 1, mitochondrial (GPAM, Q9HCL2); Glycerol-3-phosphate dehydrogenase [NAD(+)], cytoplasmic (GPD1, P21695); Phosphatidylglycerophosphatase and protein-tyrosine phosphatase 1 (PTPMT1, Q8WUK0); 1-acyl-sn-glycerol-3-phosphate acyltransferase epsilon (AGPAT5, Q9NUQ2)

Metabolites
Anteisoheneicosanoyl-CoA; CDP-DG(i-12:0/i-17:0); CDP-DG(i-13:0/a-21:0); CL(i-13:0/a-21:0/i-12:0/i-17:0); Coenzyme A; Cytidine monophosphate; Cytidine triphosphate; Dihydroxyacetone phosphate; Glycerol 3-phosphate; Hydrogen Ion; Isotridecanoyl-CoA; LPA(i-13:0/0:0); NAD; NADH; PA(i-13:0/a-21:0); PG(i-13:0/a-21:0); PGP(i-13:0/a-21:0); Phosphate; Pyrophosphate; Water

Reactions and transport
1. NADH + Dihydroxyacetone phosphate + Hydrogen Ion => NAD + Glycerol 3-phosphate; enzyme: Glycerol-3-phosphate dehydrogenase [NAD(+)], cytoplasmic (GPD1)
2. Isotridecanoyl-CoA + Glycerol 3-phosphate => Coenzyme A + LPA(i-13:0/0:0); enzyme: Glycerol-3-phosphate acyltransferase 1, mitochondrial (GPAM)
3. LPA(i-13:0/0:0) + Anteisoheneicosanoyl-CoA => Coenzyme A + PA(i-13:0/a-21:0); enzyme: 1-acyl-sn-glycerol-3-phosphate acyltransferase epsilon (AGPAT5)
4. Cytidine triphosphate + PA(i-13:0/a-21:0) => Pyrophosphate + CDP-DG(i-13:0/a-21:0); enzyme: Phosphatidate cytidylyltransferase 2 (CDS2); EC 2.7.7.41
5. CDP-DG(i-13:0/a-21:0) + Glycerol 3-phosphate => Cytidine monophosphate + PGP(i-13:0/a-21:0); enzyme: CDP-diacylglycerol--glycerol-3-phosphate 3-phosphatidyltransferase, mitochondrial (PGS1); EC 2.7.8.5
6. PGP(i-13:0/a-21:0) + Water => PG(i-13:0/a-21:0) + Phosphate; enzyme: Phosphatidylglycerophosphatase and protein-tyrosine phosphatase 1 (PTPMT1)
7. CDP-DG(i-12:0/i-17:0) + PG(i-13:0/a-21:0) => CL(i-13:0/a-21:0/i-12:0/i-17:0) + Cytidine monophosphate; enzyme: Cardiolipin synthase (CRLS1)

Linked pathways
Glycolysis via Dihydroxyacetone phosphate

References
PMID 16678169, PMID 21173190, PMID 22409430, PMID 18238778, PMID 16460752, PMID 24549054, PMID 7772607, PMID 14702039, PMID 17974005